EC_HMR_wBiomass (SysBioChalmers/EnzymeConstrained_humanModels): Transport (part 5 of 102)
Organism: Homo sapiens
22879 reactions.
The model file names no subsystems; reactions are grouped by the subsystem or pathway that their identifiers have in BiGG, VMH, KEGG or MetaCyc, so a group may be only a fragment of its pathway.

929. (No1) (HMR_4352No1)
   ribose-5-phosphate [cytosol] + 2.86369e-06 prot_P49247 [peroxisome] → ribulose-5-phosphate [cytosol]

930. (reversible) (No1) (HMR_4477_REVNo1)
   ribulose-5-phosphate [cytosol] + 4.48029e-07 prot_Q96AT9 [peroxisome] → D-xylulose-5-phosphate [cytosol]

931. (No1) (HMR_4595No1)
   ADP [cytosol] + D-xylulose-5-phosphate [cytosol] + 7.93651e-06 prot_O75191 [peroxisome] → ATP [cytosol] + D-xylulose [cytosol]

932. (No1) (HMR_8772No1)
   ATP [cytosol] + D-xylulose [cytosol] + 2.5025e-05 prot_P50053 [peroxisome] → ADP [cytosol] + D-xylulose-1-phosphate [cytosol]

933. (reversible) (No1) (HMR_4595_REVNo1)
   ATP [cytosol] + D-xylulose [cytosol] + 7.93651e-06 prot_O75191 [peroxisome] → ADP [cytosol] + D-xylulose-5-phosphate [cytosol]

934. (No1) (HMR_4477No1)
   D-xylulose-5-phosphate [cytosol] + 4.48029e-07 prot_Q96AT9 [peroxisome] → ribulose-5-phosphate [cytosol]

935. (No1) (HMR_1568No1)
   6.13196e-06 prot_P43353 [peroxisome] + pmet_HMR_1568 [cytosol] → acetate [cytosol] + H+ [cytosol] + NADH [cytosol]

936. (No2) (HMR_1568No2)
   6.13196e-06 prot_P30838 [peroxisome] + pmet_HMR_1568 [cytosol] → acetate [cytosol] + H+ [cytosol] + NADH [cytosol]

937. (No3) (HMR_1568No3)
   6.13196e-06 prot_P48448 [peroxisome] + pmet_HMR_1568 [cytosol] → acetate [cytosol] + H+ [cytosol] + NADH [cytosol]

938. (No4) (HMR_1568No4)
   6.13196e-06 prot_P47895 [peroxisome] + pmet_HMR_1568 [cytosol] → acetate [cytosol] + H+ [cytosol] + NADH [cytosol]

939. (No1) (HMR_3853No1)
   pmet_HMR_3853 [cytosol] + 2.45821e-07 prot_Q04760 [peroxisome] → (R)-S-lactoylglutathione [cytosol]

940. (No2) (HMR_3853No2)
   pmet_HMR_3853 [cytosol] + 2.45821e-07 prot_Q9HC38 [peroxisome] → (R)-S-lactoylglutathione [cytosol]

941. (No1) (HMR_3854No1)
   0.000645995 prot_P15121 [peroxisome] + pmet_HMR_3854 [cytosol] → lactaldehyde [cytosol] + NAD+ [cytosol]

942. (No2) (HMR_3854No2)
   5.44662e-07 prot_O60218 [peroxisome] + pmet_HMR_3854 [cytosol] → lactaldehyde [cytosol] + NAD+ [cytosol]

943. (No1) (HMR_3855No1)
   2.07452e-07 prot_P15121 [peroxisome] + pmet_HMR_3855 [cytosol] → NADP+ [cytosol] + propane-1,2-diol [cytosol]

944. (No2) (HMR_3855No2)
   1.55183e-06 prot_O60218 [peroxisome] + pmet_HMR_3855 [cytosol] → NADP+ [cytosol] + propane-1,2-diol [cytosol]

945. (No1) (HMR_3857No1)
   pmet_HMR_3857 [cytosol] + 1.59642e-07 prot_Q16775 [peroxisome] → D-lactate [cytosol] + GSH [cytosol]

946. (No2) (HMR_3857No2)
   pmet_HMR_3857 [cytosol] + 1.59642e-07 prot_Q6PII5 [peroxisome] → D-lactate [cytosol] + GSH [cytosol]

947. (No1) (HMR_4087No1)
   pmet_HMR_4087 [mitochondria] + 0.000173611 prot_P23368 [peroxisome] → CO2 [mitochondria] + H+ [mitochondria] + NADH [mitochondria] + pyruvate [mitochondria]

948. (No2) (HMR_4087No2)
   pmet_HMR_4087 [mitochondria] + 5.44662e-06 prot_Q16798 [peroxisome] → CO2 [mitochondria] + H+ [mitochondria] + NADH [mitochondria] + pyruvate [mitochondria]

949. (No1) (HMR_4089No1)
   pmet_HMR_4089 [cytosol] + 2.04549e-06 prot_Q9UIY3 [peroxisome] → CO2 [cytosol] + H+ [cytosol] + NADPH [cytosol] + pyruvate [cytosol]

950. (No2) (HMR_4089No2)
   pmet_HMR_4089 [cytosol] + 2.04549e-06 prot_P48163 [peroxisome] → CO2 [cytosol] + H+ [cytosol] + NADPH [cytosol] + pyruvate [cytosol]

951. (No1) (HMR_4091No1)
   5.26094e-06 prot_P23368 [peroxisome] + pmet_HMR_4091 [mitochondria] → CO2 [mitochondria] + H+ [mitochondria] + NADPH [mitochondria] + pyruvate [mitochondria]

952. (No2) (HMR_4091No2)
   2.04549e-06 prot_Q16798 [peroxisome] + pmet_HMR_4091 [mitochondria] → CO2 [mitochondria] + H+ [mitochondria] + NADPH [mitochondria] + pyruvate [mitochondria]

953. (No1) (HMR_4193No1)
   2.35007e-07 prot_P14618 [peroxisome] + pmet_HMR_4193 [cytosol] → CTP [cytosol] + pyruvate [cytosol]

954. (No2) (HMR_4193No2)
   2.35007e-07 prot_P30613 [peroxisome] + pmet_HMR_4193 [cytosol] → CTP [cytosol] + pyruvate [cytosol]

955. (No1) (HMR_8497No1)
   1.55183e-06 prot_O43488 [peroxisome] + pmet_HMR_8497 [cytosol] → hydroxyacetone [cytosol] + NADP+ [cytosol]

956. (No1) (HMR_8499No1)
   H+ [cytosol] + hydroxyacetone [cytosol] + NADPH [cytosol] + O2 [cytosol] + 1.17702e-05 prot_P05181 [peroxisome] → 2 H2O [cytosol] + methylglyoxal [cytosol] + NADP+ [cytosol]

957. (No2) (HMR_8497No2)
   0.000645995 prot_P15121 [peroxisome] + pmet_HMR_8497 [cytosol] → hydroxyacetone [cytosol] + NADP+ [cytosol]

958. (No3) (HMR_8497No3)
   0.000380518 prot_P14550 [peroxisome] + pmet_HMR_8497 [cytosol] → hydroxyacetone [cytosol] + NADP+ [cytosol]

959. (No1) (HMR_8498No1)
   acetone [cytosol] + H+ [cytosol] + NADPH [cytosol] + O2 [cytosol] + 1.17702e-05 prot_P05181 [peroxisome] → H2O [cytosol] + hydroxyacetone [cytosol] + NADP+ [cytosol]

960. (No1) (HMR_8500No1)
   1.55183e-06 prot_O43488 [peroxisome] + pmet_HMR_8500 [cytosol] → NADP+ [cytosol] + propane-1,2-diol [cytosol]

961. (No2) (HMR_8500No2)
   2.07452e-07 prot_P15121 [peroxisome] + pmet_HMR_8500 [cytosol] → NADP+ [cytosol] + propane-1,2-diol [cytosol]

962. (No3) (HMR_8500No3)
   0.000380518 prot_P14550 [peroxisome] + pmet_HMR_8500 [cytosol] → NADP+ [cytosol] + propane-1,2-diol [cytosol]

963. (No1) (HMR_8502No1)
   0.00406108 prot_Q8IWW8 [peroxisome] + pmet_HMR_8502 [cytosol] → D-lactaldehyde [cytosol] + GSH [cytosol] + NAD+ [cytosol]

964. (No2) (HMR_8502No2)
   7.30994e-05 prot_P28332 [peroxisome] + pmet_HMR_8502 [cytosol] → D-lactaldehyde [cytosol] + GSH [cytosol] + NAD+ [cytosol]

965. (No3) (HMR_8502No3)
   7.30994e-05 prot_P07327 [peroxisome] + pmet_HMR_8502 [cytosol] → D-lactaldehyde [cytosol] + GSH [cytosol] + NAD+ [cytosol]

966. (No4) (HMR_8502No4)
   7.30994e-05 prot_P40394 [peroxisome] + pmet_HMR_8502 [cytosol] → D-lactaldehyde [cytosol] + GSH [cytosol] + NAD+ [cytosol]

967. (No5) (HMR_8502No5)
   7.30994e-05 prot_P00325 [peroxisome] + pmet_HMR_8502 [cytosol] → D-lactaldehyde [cytosol] + GSH [cytosol] + NAD+ [cytosol]

968. (No6) (HMR_8502No6)
   8.05153e-06 prot_P11766 [peroxisome] + pmet_HMR_8502 [cytosol] → D-lactaldehyde [cytosol] + GSH [cytosol] + NAD+ [cytosol]

969. (No7) (HMR_8502No7)
   7.30994e-05 prot_P08319 [peroxisome] + pmet_HMR_8502 [cytosol] → D-lactaldehyde [cytosol] + GSH [cytosol] + NAD+ [cytosol]

970. (No8) (HMR_8502No8)
   7.30994e-05 prot_P00326 [peroxisome] + pmet_HMR_8502 [cytosol] → D-lactaldehyde [cytosol] + GSH [cytosol] + NAD+ [cytosol]

971. (No1) (HMR_8503No1)
   6.13196e-06 prot_P43353 [peroxisome] + pmet_HMR_8503 [cytosol] → H+ [cytosol] + L-lactate [cytosol] + NADH [cytosol]

972. (No2) (HMR_8503No2)
   7.93651e-05 prot_P51648 [peroxisome] + pmet_HMR_8503 [cytosol] → H+ [cytosol] + L-lactate [cytosol] + NADH [cytosol]

973. (No3) (HMR_8503No3)
   6.13196e-06 prot_P30838 [peroxisome] + pmet_HMR_8503 [cytosol] → H+ [cytosol] + L-lactate [cytosol] + NADH [cytosol]

974. (No4) (HMR_8503No4)
   6.13196e-06 prot_P48448 [peroxisome] + pmet_HMR_8503 [cytosol] → H+ [cytosol] + L-lactate [cytosol] + NADH [cytosol]

975. (No5) (HMR_8503No5)
   3.6075e-05 prot_P49189 [peroxisome] + pmet_HMR_8503 [cytosol] → H+ [cytosol] + L-lactate [cytosol] + NADH [cytosol]

976. (No6) (HMR_8503No6)
   1.06428e-06 prot_P49419 [peroxisome] + pmet_HMR_8503 [cytosol] → H+ [cytosol] + L-lactate [cytosol] + NADH [cytosol]

977. (No7) (HMR_8503No7)
   6.13196e-06 prot_P47895 [peroxisome] + pmet_HMR_8503 [cytosol] → H+ [cytosol] + L-lactate [cytosol] + NADH [cytosol]

978. (No1) (HMR_8504No1)
   7.93651e-05 prot_P51648 [peroxisome] + pmet_HMR_8504 [cytosol] → D-lactate [cytosol] + H+ [cytosol] + NADH [cytosol]

979. (No2) (HMR_8504No2)
   7.93651e-05 prot_P05091 [peroxisome] + pmet_HMR_8504 [cytosol] → D-lactate [cytosol] + H+ [cytosol] + NADH [cytosol]

980. (No3) (HMR_8504No3)
   7.93651e-05 prot_P30837 [peroxisome] + pmet_HMR_8504 [cytosol] → D-lactate [cytosol] + H+ [cytosol] + NADH [cytosol]

981. (No4) (HMR_8504No4)
   3.6075e-05 prot_P49189 [peroxisome] + pmet_HMR_8504 [cytosol] → D-lactate [cytosol] + H+ [cytosol] + NADH [cytosol]

982. (No5) (HMR_8504No5)
   1.06428e-06 prot_P49419 [peroxisome] + pmet_HMR_8504 [cytosol] → D-lactate [cytosol] + H+ [cytosol] + NADH [cytosol]

983. (No1) (HMR_8506No1)
   7.93651e-05 prot_P51648 [peroxisome] + pmet_HMR_8506 [mitochondria] → H+ [mitochondria] + L-lactate [mitochondria] + NADH [mitochondria]

984. (No2) (HMR_8506No2)
   7.93651e-05 prot_P05091 [peroxisome] + pmet_HMR_8506 [mitochondria] → H+ [mitochondria] + L-lactate [mitochondria] + NADH [mitochondria]

985. (No3) (HMR_8506No3)
   7.93651e-05 prot_P30837 [peroxisome] + pmet_HMR_8506 [mitochondria] → H+ [mitochondria] + L-lactate [mitochondria] + NADH [mitochondria]

986. (No4) (HMR_8506No4)
   3.6075e-05 prot_P49189 [peroxisome] + pmet_HMR_8506 [mitochondria] → H+ [mitochondria] + L-lactate [mitochondria] + NADH [mitochondria]

987. (No5) (HMR_8506No5)
   1.06428e-06 prot_P49419 [peroxisome] + pmet_HMR_8506 [mitochondria] → H+ [mitochondria] + L-lactate [mitochondria] + NADH [mitochondria]

988. (No1) (HMR_8507No1)
   0.00406108 prot_Q8IWW8 [peroxisome] + pmet_HMR_8507 [cytosol] → D-lactaldehyde [cytosol] + H+ [cytosol] + NADH [cytosol]

989. (No2) (HMR_8507No2)
   5.91017e-06 prot_P28332 [peroxisome] + pmet_HMR_8507 [cytosol] → D-lactaldehyde [cytosol] + H+ [cytosol] + NADH [cytosol]

990. (No3) (HMR_8507No3)
   0.000474192 prot_Q8N4Q0 [peroxisome] + pmet_HMR_8507 [cytosol] → D-lactaldehyde [cytosol] + H+ [cytosol] + NADH [cytosol]

991. (No4) (HMR_8507No4)
   5.91017e-06 prot_P07327 [peroxisome] + pmet_HMR_8507 [cytosol] → D-lactaldehyde [cytosol] + H+ [cytosol] + NADH [cytosol]

992. (No5) (HMR_8507No5)
   5.91017e-06 prot_P40394 [peroxisome] + pmet_HMR_8507 [cytosol] → D-lactaldehyde [cytosol] + H+ [cytosol] + NADH [cytosol]

993. (No6) (HMR_8507No6)
   5.91017e-06 prot_P00325 [peroxisome] + pmet_HMR_8507 [cytosol] → D-lactaldehyde [cytosol] + H+ [cytosol] + NADH [cytosol]

994. (No7) (HMR_8507No7)
   0.000111111 prot_P11766 [peroxisome] + pmet_HMR_8507 [cytosol] → D-lactaldehyde [cytosol] + H+ [cytosol] + NADH [cytosol]

995. (No8) (HMR_8507No8)
   5.91017e-06 prot_P08319 [peroxisome] + pmet_HMR_8507 [cytosol] → D-lactaldehyde [cytosol] + H+ [cytosol] + NADH [cytosol]

996. (No9) (HMR_8507No9)
   5.91017e-06 prot_P00326 [peroxisome] + pmet_HMR_8507 [cytosol] → D-lactaldehyde [cytosol] + H+ [cytosol] + NADH [cytosol]

997. (No1) (HMR_8508No1)
   0.00406108 prot_Q8IWW8 [peroxisome] + pmet_HMR_8508 [cytosol] → H+ [cytosol] + lactaldehyde [cytosol] + NADH [cytosol]

998. (No2) (HMR_8508No2)
   5.91017e-06 prot_P28332 [peroxisome] + pmet_HMR_8508 [cytosol] → H+ [cytosol] + lactaldehyde [cytosol] + NADH [cytosol]

999. (No3) (HMR_8508No3)
   0.000474192 prot_Q8N4Q0 [peroxisome] + pmet_HMR_8508 [cytosol] → H+ [cytosol] + lactaldehyde [cytosol] + NADH [cytosol]

1000. (No4) (HMR_8508No4)
   5.91017e-06 prot_P07327 [peroxisome] + pmet_HMR_8508 [cytosol] → H+ [cytosol] + lactaldehyde [cytosol] + NADH [cytosol]

1001. (No5) (HMR_8508No5)
   5.91017e-06 prot_P40394 [peroxisome] + pmet_HMR_8508 [cytosol] → H+ [cytosol] + lactaldehyde [cytosol] + NADH [cytosol]

1002. (No6) (HMR_8508No6)
   5.91017e-06 prot_P00325 [peroxisome] + pmet_HMR_8508 [cytosol] → H+ [cytosol] + lactaldehyde [cytosol] + NADH [cytosol]

1003. (No7) (HMR_8508No7)
   0.000111111 prot_P11766 [peroxisome] + pmet_HMR_8508 [cytosol] → H+ [cytosol] + lactaldehyde [cytosol] + NADH [cytosol]

1004. (No8) (HMR_8508No8)
   5.91017e-06 prot_P08319 [peroxisome] + pmet_HMR_8508 [cytosol] → H+ [cytosol] + lactaldehyde [cytosol] + NADH [cytosol]

1005. (No9) (HMR_8508No9)
   5.91017e-06 prot_P00326 [peroxisome] + pmet_HMR_8508 [cytosol] → H+ [cytosol] + lactaldehyde [cytosol] + NADH [cytosol]

1006. (No1) (HMR_8509No1)
   1.55183e-06 prot_O43488 [peroxisome] + pmet_HMR_8509 [cytosol] → NADP+ [cytosol] + propane-1,2-diol [cytosol]

1007. (No2) (HMR_8509No2)
   2.07452e-07 prot_P15121 [peroxisome] + pmet_HMR_8509 [cytosol] → NADP+ [cytosol] + propane-1,2-diol [cytosol]

1008. (No3) (HMR_8509No3)
   2.02758e-05 prot_P14550 [peroxisome] + pmet_HMR_8509 [cytosol] → NADP+ [cytosol] + propane-1,2-diol [cytosol]

1009. (No1) (HMR_8511No1)
   1.59642e-07 prot_Q16775 [peroxisome] + pmet_HMR_8511 [mitochondria] → D-lactate [mitochondria] + GSH [mitochondria]

1010. (No2) (HMR_8511No2)
   1.59642e-07 prot_Q6PII5 [peroxisome] + pmet_HMR_8511 [mitochondria] → D-lactate [mitochondria] + GSH [mitochondria]

1011. (No1) (HMR_0153No1)
   6.85871e-05 prot_Q9H6R3 [peroxisome] + pmet_HMR_0153 [cytosol] → ATP [cytosol] + CoA [cytosol] + propanoate [cytosol]

1012. (No2) (HMR_0153No2)
   6.85871e-05 prot_Q9NR19 [peroxisome] + pmet_HMR_0153 [cytosol] → ATP [cytosol] + CoA [cytosol] + propanoate [cytosol]

1013. (No3) (HMR_0153No3)
   6.85871e-05 prot_Q9NUB1 [peroxisome] + pmet_HMR_0153 [cytosol] → ATP [cytosol] + CoA [cytosol] + propanoate [cytosol]

1014. (No1) (HMR_3212No1)
   pmet_HMR_3212 [mitochondria] + 2.86369e-08 prot_Q6JQN1 [peroxisome] → acrylyl-CoA [mitochondria] + FADH2 [mitochondria]

1015. (No2) (HMR_3212No2)
   pmet_HMR_3212 [mitochondria] + 1.44676e-05 prot_P11310 [peroxisome] → acrylyl-CoA [mitochondria] + FADH2 [mitochondria]

1016. (No3) (HMR_3212No3)
   pmet_HMR_3212 [mitochondria] + 6.82501e-06 prot_P16219 [peroxisome] → acrylyl-CoA [mitochondria] + FADH2 [mitochondria]

1017. (No4) (HMR_3212No4)
   pmet_HMR_3212 [mitochondria] + 2.86369e-08 prot_Q9UKU7 [peroxisome] → acrylyl-CoA [mitochondria] + FADH2 [mitochondria]

1018. (No5) (HMR_3212No5)
   pmet_HMR_3212 [mitochondria] + 2.86369e-08 prot_Q9H845 [peroxisome] → acrylyl-CoA [mitochondria] + FADH2 [mitochondria]

1019. (No6) (HMR_3212No6)
   pmet_HMR_3212 [mitochondria] + 6.82501e-06 prot_P45954 [peroxisome] → acrylyl-CoA [mitochondria] + FADH2 [mitochondria]

1020. (No7) (HMR_3212No7)
   pmet_HMR_3212 [mitochondria] + 2.86369e-08 prot_Q709F0 [peroxisome] → acrylyl-CoA [mitochondria] + FADH2 [mitochondria]

1021. (No1) (HMR_3797No1)
   6.85871e-05 prot_Q9H6R3 [peroxisome] + pmet_HMR_3797 [mitochondria] → ATP [mitochondria] + CoA [mitochondria] + propanoate [mitochondria]

1022. (No2) (HMR_3797No2)
   6.85871e-05 prot_Q9NR19 [peroxisome] + pmet_HMR_3797 [mitochondria] → ATP [mitochondria] + CoA [mitochondria] + propanoate [mitochondria]

1023. (No3) (HMR_3797No3)
   6.85871e-05 prot_Q9NUB1 [peroxisome] + pmet_HMR_3797 [mitochondria] → ATP [mitochondria] + CoA [mitochondria] + propanoate [mitochondria]

1024. (No1) (HMR_4331No1)
   6.85871e-05 prot_Q9H6R3 [peroxisome] + pmet_HMR_4331 [cytosol] → CoA [cytosol] + propinol adenylate [cytosol]

1025. (No2) (HMR_4331No2)
   6.85871e-05 prot_Q9NR19 [peroxisome] + pmet_HMR_4331 [cytosol] → CoA [cytosol] + propinol adenylate [cytosol]

1026. (No3) (HMR_4331No3)
   6.85871e-05 prot_Q9NUB1 [peroxisome] + pmet_HMR_4331 [cytosol] → CoA [cytosol] + propinol adenylate [cytosol]

1027. (No1) (HMR_4459No1)
   2.76121e-06 prot_Q9H6R3 [peroxisome] + pmet_HMR_4459 [cytosol] → PPi [cytosol] + propinol adenylate [cytosol]

1028. (No2) (HMR_4459No2)
   2.76121e-06 prot_Q9NR19 [peroxisome] + pmet_HMR_4459 [cytosol] → PPi [cytosol] + propinol adenylate [cytosol]

1029. (No3) (HMR_4459No3)
   2.76121e-06 prot_Q9NUB1 [peroxisome] + pmet_HMR_4459 [cytosol] → PPi [cytosol] + propinol adenylate [cytosol]

1030. (No1) (HMR_4460No1)
   2.76121e-06 prot_Q9H6R3 [peroxisome] + pmet_HMR_4460 [mitochondria] → PPi [mitochondria] + propinol adenylate [mitochondria]

1031. (No2) (HMR_4460No2)
   2.76121e-06 prot_Q9NR19 [peroxisome] + pmet_HMR_4460 [mitochondria] → PPi [mitochondria] + propinol adenylate [mitochondria]

1032. (No3) (HMR_4460No3)
   2.76121e-06 prot_Q9NUB1 [peroxisome] + pmet_HMR_4460 [mitochondria] → PPi [mitochondria] + propinol adenylate [mitochondria]

1033. (No1) (HMR_9804No1)
   pmet_HMR_9804 [mitochondria] + 1.10668e-06 prot_Q9BPX1 [peroxisome] → H+ [mitochondria] + NADPH [mitochondria] + 3-oxopropionyl-CoA [mitochondria]

1034. (No2) (HMR_9804No2)
   pmet_HMR_9804 [mitochondria] + 0.000972668 prot_Q9H2F3 [peroxisome] → H+ [mitochondria] + NADPH [mitochondria] + 3-oxopropionyl-CoA [mitochondria]

1035. (No3) (HMR_9804No3)
   pmet_HMR_9804 [mitochondria] + 1.10668e-06 prot_Q13268 [peroxisome] → H+ [mitochondria] + NADPH [mitochondria] + 3-oxopropionyl-CoA [mitochondria]

1036. (No4) (HMR_9804No4)
   pmet_HMR_9804 [mitochondria] + 1.10668e-06 prot_Q9BUP3 [peroxisome] → H+ [mitochondria] + NADPH [mitochondria] + 3-oxopropionyl-CoA [mitochondria]

1037. (No5) (HMR_9804No5)
   pmet_HMR_9804 [mitochondria] + 0.00187688 prot_Q92506 [peroxisome] → H+ [mitochondria] + NADPH [mitochondria] + 3-oxopropionyl-CoA [mitochondria]

1038. (No6) (HMR_9804No6)
   pmet_HMR_9804 [mitochondria] + 0.000925926 prot_Q8IZV5 [peroxisome] → H+ [mitochondria] + NADPH [mitochondria] + 3-oxopropionyl-CoA [mitochondria]

1039. (No7) (HMR_9804No7)
   pmet_HMR_9804 [mitochondria] + 1.10668e-06 prot_Q5I0G3 [peroxisome] → H+ [mitochondria] + NADPH [mitochondria] + 3-oxopropionyl-CoA [mitochondria]

1040. (No8) (HMR_9804No8)
   pmet_HMR_9804 [mitochondria] + 1.10668e-06 prot_Q96NR8 [peroxisome] → H+ [mitochondria] + NADPH [mitochondria] + 3-oxopropionyl-CoA [mitochondria]

1041. (No9) (HMR_9804No9)
   pmet_HMR_9804 [mitochondria] + 1.10668e-06 prot_Q8N4T8 [peroxisome] → H+ [mitochondria] + NADPH [mitochondria] + 3-oxopropionyl-CoA [mitochondria]

1042. (No10) (HMR_9804No10)
   pmet_HMR_9804 [mitochondria] + 1.10668e-06 prot_Q13363 [peroxisome] → H+ [mitochondria] + NADPH [mitochondria] + 3-oxopropionyl-CoA [mitochondria]

1043. (No11) (HMR_9804No11)
   pmet_HMR_9804 [mitochondria] + 1.10668e-06 prot_Q8NBN7 [peroxisome] → H+ [mitochondria] + NADPH [mitochondria] + 3-oxopropionyl-CoA [mitochondria]

1044. (No12) (HMR_9804No12)
   pmet_HMR_9804 [mitochondria] + 0.000338753 prot_Q9BUT1 [peroxisome] → H+ [mitochondria] + NADPH [mitochondria] + 3-oxopropionyl-CoA [mitochondria]

1045. (No13) (HMR_9804No13)
   pmet_HMR_9804 [mitochondria] + 1.10668e-06 prot_Q7Z5J1 [peroxisome] → H+ [mitochondria] + NADPH [mitochondria] + 3-oxopropionyl-CoA [mitochondria]

1046. (No14) (HMR_9804No14)
   pmet_HMR_9804 [mitochondria] + 1.10668e-06 prot_Q8NEX9 [peroxisome] → H+ [mitochondria] + NADPH [mitochondria] + 3-oxopropionyl-CoA [mitochondria]

1047. (No15) (HMR_9804No15)
   pmet_HMR_9804 [mitochondria] + 0.0138889 prot_Q8N3Y7 [peroxisome] → H+ [mitochondria] + NADPH [mitochondria] + 3-oxopropionyl-CoA [mitochondria]

1048. (No16) (HMR_9804No16)
   pmet_HMR_9804 [mitochondria] + 1.10668e-06 prot_P80365 [peroxisome] → H+ [mitochondria] + NADPH [mitochondria] + 3-oxopropionyl-CoA [mitochondria]

1049. (No17) (HMR_9804No17)
   pmet_HMR_9804 [mitochondria] + 1.10668e-06 prot_A6NKP2 [peroxisome] → H+ [mitochondria] + NADPH [mitochondria] + 3-oxopropionyl-CoA [mitochondria]

1050. (No18) (HMR_9804No18)
   pmet_HMR_9804 [mitochondria] + 1.10668e-06 prot_Q8WUS8 [peroxisome] → H+ [mitochondria] + NADPH [mitochondria] + 3-oxopropionyl-CoA [mitochondria]

1051. (No19) (HMR_9804No19)
   pmet_HMR_9804 [mitochondria] + 1.10668e-06 prot_Q9NZC7 [peroxisome] → H+ [mitochondria] + NADPH [mitochondria] + 3-oxopropionyl-CoA [mitochondria]

1052. (No20) (HMR_9804No20)
   pmet_HMR_9804 [mitochondria] + 0.000474834 prot_Q04828 [peroxisome] → H+ [mitochondria] + NADPH [mitochondria] + 3-oxopropionyl-CoA [mitochondria]

1053. (No21) (HMR_9804No21)
   3.85802e-09 prot_P11766 [peroxisome] + pmet_HMR_9804 [mitochondria] → H+ [mitochondria] + NADPH [mitochondria] + 3-oxopropionyl-CoA [mitochondria]

1054. (No22) (HMR_9804No22)
   1.10668e-06 prot_O60218 [peroxisome] + pmet_HMR_9804 [mitochondria] → H+ [mitochondria] + NADPH [mitochondria] + 3-oxopropionyl-CoA [mitochondria]

1055. (No23) (HMR_9804No23)
   pmet_HMR_9804 [mitochondria] + 4.78927e-05 prot_Q8NBQ5 [peroxisome] → H+ [mitochondria] + NADPH [mitochondria] + 3-oxopropionyl-CoA [mitochondria]

1056. (No24) (HMR_9804No24)
   pmet_HMR_9804 [mitochondria] + 0.0251915 prot_P17516 [peroxisome] → H+ [mitochondria] + NADPH [mitochondria] + 3-oxopropionyl-CoA [mitochondria]

1057. (No25) (HMR_9804No25)
   pmet_HMR_9804 [mitochondria] + 4.78927e-05 prot_C9JRZ8 [peroxisome] → H+ [mitochondria] + NADPH [mitochondria] + 3-oxopropionyl-CoA [mitochondria]

1058. (No26) (HMR_9804No26)
   pmet_HMR_9804 [mitochondria] + 1.10668e-06 prot_Q9HBH5 [peroxisome] → H+ [mitochondria] + NADPH [mitochondria] + 3-oxopropionyl-CoA [mitochondria]

1059. (No1) (HMR_3163No1)
   2.86369e-08 prot_Q6JQN1 [peroxisome] + pmet_HMR_3163 [mitochondria] → crotonyl-CoA [mitochondria] + FADH2 [mitochondria]

1060. (No2) (HMR_3163No2)
   1.44676e-05 prot_P11310 [peroxisome] + pmet_HMR_3163 [mitochondria] → crotonyl-CoA [mitochondria] + FADH2 [mitochondria]

1061. (No3) (HMR_3163No3)
   1.33547e-05 prot_P16219 [peroxisome] + pmet_HMR_3163 [mitochondria] → crotonyl-CoA [mitochondria] + FADH2 [mitochondria]

1062. (No4) (HMR_3163No4)
   2.86369e-08 prot_Q9UKU7 [peroxisome] + pmet_HMR_3163 [mitochondria] → crotonyl-CoA [mitochondria] + FADH2 [mitochondria]

1063. (No5) (HMR_3163No5)
   2.86369e-08 prot_Q9H845 [peroxisome] + pmet_HMR_3163 [mitochondria] → crotonyl-CoA [mitochondria] + FADH2 [mitochondria]

1064. (No6) (HMR_3163No6)
   1.33547e-05 prot_P45954 [peroxisome] + pmet_HMR_3163 [mitochondria] → crotonyl-CoA [mitochondria] + FADH2 [mitochondria]

1065. (No7) (HMR_3163No7)
   2.86369e-08 prot_Q709F0 [peroxisome] + pmet_HMR_3163 [mitochondria] → crotonyl-CoA [mitochondria] + FADH2 [mitochondria]

1066. (No1) (HMR_4461No1)
   pmet_HMR_4461 [mitochondria] + 0.000301932 prot_Q02338 [peroxisome] → acetoacetate [mitochondria] + H+ [mitochondria] + NADH [mitochondria]

1067. (No1) (HMR_1576No1)
   acetoacetate [mitochondria] + ATP [mitochondria] + CoA [mitochondria] + 7.92142e-05 prot_Q86V21 [peroxisome] → acetoacetyl-CoA [mitochondria] + AMP [mitochondria] + PPi [mitochondria]

1068. (No2) (HMR_4461No2)
   0.000301932 prot_Q9BUT1 [peroxisome] + pmet_HMR_4461 [mitochondria] → acetoacetate [mitochondria] + H+ [mitochondria] + NADH [mitochondria]

1069. (No1) (HMR_5351No1)
   4.62963e-06 prot_P07195 [peroxisome] + pmet_HMR_5351 [cytosol] → 2-oxobutyrate [cytosol] + H+ [cytosol] + NADH [cytosol]

1070. (No2) (HMR_5351No2)
   4.62963e-06 prot_Q8IX04 [peroxisome] + pmet_HMR_5351 [cytosol] → 2-oxobutyrate [cytosol] + H+ [cytosol] + NADH [cytosol]

1071. (No3) (HMR_5351No3)
   4.62963e-06 prot_P07864 [peroxisome] + pmet_HMR_5351 [cytosol] → 2-oxobutyrate [cytosol] + H+ [cytosol] + NADH [cytosol]

1072. (No4) (HMR_5351No4)
   4.62963e-06 prot_Q6ZMR3 [peroxisome] + pmet_HMR_5351 [cytosol] → 2-oxobutyrate [cytosol] + H+ [cytosol] + NADH [cytosol]

1073. (No5) (HMR_5351No5)
   4.62963e-06 prot_Q9BYZ2 [peroxisome] + pmet_HMR_5351 [cytosol] → 2-oxobutyrate [cytosol] + H+ [cytosol] + NADH [cytosol]

1074. (No1) (HMR_4052No1)
   pmet_HMR_4052 [cytosol] + 0.000420875 prot_P11908 [peroxisome] → AMP [cytosol] + PRPP [cytosol]

1075. (No2) (HMR_4052No2)
   pmet_HMR_4052 [cytosol] + 0.000420875 prot_P60891 [peroxisome] → AMP [cytosol] + PRPP [cytosol]

1076. (No3) (HMR_4052No3)
   pmet_HMR_4052 [cytosol] + 0.000420875 prot_P21108 [peroxisome] → AMP [cytosol] + PRPP [cytosol]

1077. (No1) (HMR_4350No1)
   pmet_HMR_4350 [cytosol] + 1.38889e-05 prot_Q9NXR7 [peroxisome] → ATP [cytosol] + ribose [cytosol]

1078. (No2) (HMR_4350No2)
   1.38889e-05 prot_Q9H477 [peroxisome] + pmet_HMR_4350 [cytosol] → ATP [cytosol] + ribose [cytosol]

1079. (No1) (HMR_4354No1)
   1.39758e-07 prot_P36871 [peroxisome] + pmet_HMR_4354 [cytosol] → ribose-5-phosphate [cytosol]

1080. (No2) (HMR_4354No2)
   1.60565e-06 prot_Q96G03 [peroxisome] + pmet_HMR_4354 [cytosol] → ribose-5-phosphate [cytosol]

1081. (No1) (HMR_4404No1)
   pmet_HMR_4404 [cytosol] + 1.96233e-05 prot_P51854 [peroxisome] → fructose-6-phosphate [cytosol] + GAP [cytosol]

1082. (No2) (HMR_4404No2)
   pmet_HMR_4404 [cytosol] + 1.96233e-05 prot_Q9H0I9 [peroxisome] → fructose-6-phosphate [cytosol] + GAP [cytosol]

1083. (No3) (HMR_4404No3)
   pmet_HMR_4404 [cytosol] + 1.96233e-05 prot_P29401 [peroxisome] → fructose-6-phosphate [cytosol] + GAP [cytosol]

1084. (No1) (HMR_4476No1)
   pmet_HMR_4476 [cytosol] + 4.47848e-06 prot_P21673 [peroxisome] → ATP [cytosol] + D-gluconic acid [cytosol]

1085. (No2) (HMR_4476No2)
   pmet_HMR_4476 [cytosol] + 4.47848e-06 prot_Q96F10 [peroxisome] → ATP [cytosol] + D-gluconic acid [cytosol]

1086. (No1) (HMR_4501No1)
   1.96233e-05 prot_P51854 [peroxisome] + pmet_HMR_4501 [cytosol] → GAP [cytosol] + sedoheptulose-7-phosphate [cytosol]

1087. (No2) (HMR_4501No2)
   1.96233e-05 prot_Q9H0I9 [peroxisome] + pmet_HMR_4501 [cytosol] → GAP [cytosol] + sedoheptulose-7-phosphate [cytosol]

1088. (No3) (HMR_4501No3)
   1.96233e-05 prot_P29401 [peroxisome] + pmet_HMR_4501 [cytosol] → GAP [cytosol] + sedoheptulose-7-phosphate [cytosol]

1089. (No1) (HMR_4567No1)
   7.78089e-07 prot_Q01813 [peroxisome] + pmet_HMR_4567 [cytosol] → ATP [cytosol] + sedoheptulose-7-phosphate [cytosol]

1090. (No2) (HMR_4567No2)
   7.78089e-07 prot_P17858 [peroxisome] + pmet_HMR_4567 [cytosol] → ATP [cytosol] + sedoheptulose-7-phosphate [cytosol]

1091. (No3) (HMR_4567No3)
   7.78089e-07 prot_P08237 [peroxisome] + pmet_HMR_4567 [cytosol] → ATP [cytosol] + sedoheptulose-7-phosphate [cytosol]

1092. (No1) (HMR_4568No1)
   7.78089e-07 prot_Q01813 [peroxisome] + pmet_HMR_4568 [cytosol] → sedoheptulose-7-phosphate [cytosol] + UTP [cytosol]

1093. (No2) (HMR_4568No2)
   7.78089e-07 prot_P17858 [peroxisome] + pmet_HMR_4568 [cytosol] → sedoheptulose-7-phosphate [cytosol] + UTP [cytosol]

1094. (No3) (HMR_4568No3)
   7.78089e-07 prot_P08237 [peroxisome] + pmet_HMR_4568 [cytosol] → sedoheptulose-7-phosphate [cytosol] + UTP [cytosol]

1095. (No1) (HMR_4623No1)
   pmet_HMR_4623 [endoplasmic reticulum] + 6.052e-08 prot_O95479 [peroxisome] → 6-phospho-D-gluconate [endoplasmic reticulum]

1096. (No1) (HMR_4473No1)
   6-phospho-D-gluconate [endoplasmic reticulum] + NADP+ [endoplasmic reticulum] + 2.83447e-06 prot_P52209 [peroxisome] → CO2 [endoplasmic reticulum] + H+ [endoplasmic reticulum] + NADPH [endoplasmic reticulum] + ribulose-5-phosphate [endoplasmic reticulum]

1097. (reversible) (No1) (HMR_4351_REVNo1)
   ribulose-5-phosphate [endoplasmic reticulum] + 2.86369e-06 prot_P49247 [peroxisome] → ribose-5-phosphate [endoplasmic reticulum]

1098. (No1) (HMR_4351No1)
   ribose-5-phosphate [endoplasmic reticulum] + 2.86369e-06 prot_P49247 [peroxisome] → ribulose-5-phosphate [endoplasmic reticulum]

1099. (No2) (HMR_4623No2)
   pmet_HMR_4623 [endoplasmic reticulum] + 6.052e-08 prot_O95336 [peroxisome] → 6-phospho-D-gluconate [endoplasmic reticulum]

1100. (No1) (HMR_4625No1)
   6.052e-08 prot_O95479 [peroxisome] + pmet_HMR_4625 [cytosol] → 6-phospho-D-gluconate [cytosol]

1101. (No1) (HMR_4474No1)
   6-phospho-D-gluconate [cytosol] + NADP+ [cytosol] + 2.83447e-06 prot_P52209 [peroxisome] → CO2 [cytosol] + H+ [cytosol] + NADPH [cytosol] + ribulose-5-phosphate [cytosol]

1102. (No2) (HMR_4625No2)
   6.052e-08 prot_O95336 [peroxisome] + pmet_HMR_4625 [cytosol] → 6-phospho-D-gluconate [cytosol]

1103. (No1) (HMR_4710No1)
   1.60565e-06 prot_Q96G03 [peroxisome] + pmet_HMR_4710 [cytosol] → 2-deoxy-D-ribose-5-phosphate [cytosol]

1104. (No2) (HMR_4710No2)
   pmet_HMR_4710 [cytosol] + 1.60565e-06 prot_Q9HBF5 [peroxisome] → 2-deoxy-D-ribose-5-phosphate [cytosol]

1105. (No1) (HMR_4841No1)
   5.24109e-06 prot_P43353 [peroxisome] + pmet_HMR_4841 [cytosol] → NAD+ [cytosol] + ribitol [cytosol]

1106. (No2) (HMR_4841No2)
   5.24109e-06 prot_P30838 [peroxisome] + pmet_HMR_4841 [cytosol] → NAD+ [cytosol] + ribitol [cytosol]

1107. (No3) (HMR_4841No3)
   5.24109e-06 prot_P48448 [peroxisome] + pmet_HMR_4841 [cytosol] → NAD+ [cytosol] + ribitol [cytosol]

1108. (No4) (HMR_4841No4)
   5.24109e-06 prot_P47895 [peroxisome] + pmet_HMR_4841 [cytosol] → NAD+ [cytosol] + ribitol [cytosol]

1109. (No1) (HMR_8074No1)
   0.000111111 prot_Q9NXR7 [peroxisome] + pmet_HMR_8074 [cytosol] → 2-deoxy-D-ribose-5-phosphate [cytosol] + ADP [cytosol]

1110. (No2) (HMR_8074No2)
   0.000111111 prot_Q9H477 [peroxisome] + pmet_HMR_8074 [cytosol] → 2-deoxy-D-ribose-5-phosphate [cytosol] + ADP [cytosol]

1111. (No1) (HMR_8653No1)
   6.052e-08 prot_O95479 [peroxisome] + pmet_HMR_8653 [endoplasmic reticulum] → glucose-6-phosphate [endoplasmic reticulum] + NAD+ [endoplasmic reticulum]

1112. (No2) (HMR_8653No2)
   6.052e-08 prot_O95336 [peroxisome] + pmet_HMR_8653 [endoplasmic reticulum] → glucose-6-phosphate [endoplasmic reticulum] + NAD+ [endoplasmic reticulum]

1113. (No1) (HMR_3998No1)
   pmet_HMR_3998 [cytosol] + 0.00289352 prot_Q9Y5L3 [peroxisome] → AMP [cytosol] + Pi [cytosol]

1114. (No2) (HMR_3998No2)
   pmet_HMR_3998 [cytosol] + 3.5935e-06 prot_P49961 [peroxisome] → AMP [cytosol] + Pi [cytosol]

1115. (No3) (HMR_3998No3)
   pmet_HMR_3998 [cytosol] + 3.5935e-06 prot_O75355 [peroxisome] → AMP [cytosol] + Pi [cytosol]

1116. (No4) (HMR_3998No4)
   pmet_HMR_3998 [cytosol] + 0.00289352 prot_Q8WVQ1 [peroxisome] → AMP [cytosol] + Pi [cytosol]

1117. (No5) (HMR_3998No5)
   pmet_HMR_3998 [cytosol] + 7.25268e-08 prot_O75356 [peroxisome] → AMP [cytosol] + Pi [cytosol]

1118. (No6) (HMR_3998No6)
   pmet_HMR_3998 [cytosol] + 3.5935e-06 prot_Q5MY95 [peroxisome] → AMP [cytosol] + Pi [cytosol]

1119. (No7) (HMR_3998No7)
   pmet_HMR_3998 [cytosol] + 0.00289352 prot_Q9Y227 [peroxisome] → AMP [cytosol] + Pi [cytosol]

1120. (No8) (HMR_3998No8)
   pmet_HMR_3998 [cytosol] + 0.00289352 prot_O75354 [peroxisome] → AMP [cytosol] + Pi [cytosol]

1121. (No1) (HMR_4000No1)
   pmet_HMR_4000 [cytosol] + 9.67867e-06 prot_Q02153 [peroxisome] → cAMP [cytosol] + PPi [cytosol]

1122. (No2) (HMR_4000No2)
   pmet_HMR_4000 [cytosol] + 9.67867e-06 prot_P25092 [peroxisome] → cAMP [cytosol] + PPi [cytosol]

1123. (No3) (HMR_4000No3)
   pmet_HMR_4000 [cytosol] + 8.16993e-06 prot_Q08462 [peroxisome] → cAMP [cytosol] + PPi [cytosol]

1124. (No4) (HMR_4000No4)
   pmet_HMR_4000 [cytosol] + 9.67867e-06 prot_P51841 [peroxisome] → cAMP [cytosol] + PPi [cytosol]

1125. (No5) (HMR_4000No5)
   pmet_HMR_4000 [cytosol] + 8.16993e-06 prot_P51828 [peroxisome] → cAMP [cytosol] + PPi [cytosol]

1126. (No6) (HMR_4000No6)
   pmet_HMR_4000 [cytosol] + 8.16993e-06 prot_Q8NFM4 [peroxisome] → cAMP [cytosol] + PPi [cytosol]

1127. (No7) (HMR_4000No7)
   pmet_HMR_4000 [cytosol] + 9.67867e-06 prot_Q02846 [peroxisome] → cAMP [cytosol] + PPi [cytosol]

1128. (No8) (HMR_4000No8)
   pmet_HMR_4000 [cytosol] + 8.16993e-06 prot_O60266 [peroxisome] → cAMP [cytosol] + PPi [cytosol]

1129. (No9) (HMR_4000No9)
   pmet_HMR_4000 [cytosol] + 8.16993e-06 prot_Q96PN6 [peroxisome] → cAMP [cytosol] + PPi [cytosol]

1130. (No10) (HMR_4000No10)
   pmet_HMR_4000 [cytosol] + 9.67867e-06 prot_P33402 [peroxisome] → cAMP [cytosol] + PPi [cytosol]

1131. (No11) (HMR_4000No11)
   pmet_HMR_4000 [cytosol] + 8.16993e-06 prot_P40145 [peroxisome] → cAMP [cytosol] + PPi [cytosol]

1132. (No12) (HMR_4000No12)
   pmet_HMR_4000 [cytosol] + 9.67867e-06 prot_P20594 [peroxisome] → cAMP [cytosol] + PPi [cytosol]

1133. (No13) (HMR_4000No13)
   pmet_HMR_4000 [cytosol] + 8.16993e-06 prot_O60503 [peroxisome] → cAMP [cytosol] + PPi [cytosol]

1134. (No14) (HMR_4000No14)
   pmet_HMR_4000 [cytosol] + 9.67867e-06 prot_Q02108 [peroxisome] → cAMP [cytosol] + PPi [cytosol]

1135. (No15) (HMR_4000No15)
   pmet_HMR_4000 [cytosol] + 8.16993e-06 prot_Q08828 [peroxisome] → cAMP [cytosol] + PPi [cytosol]

1136. (No16) (HMR_4000No16)
   pmet_HMR_4000 [cytosol] + 9.67867e-06 prot_P16066 [peroxisome] → cAMP [cytosol] + PPi [cytosol]

1137. (No17) (HMR_4000No17)
   pmet_HMR_4000 [cytosol] + 8.16993e-06 prot_O95622 [peroxisome] → cAMP [cytosol] + PPi [cytosol]

1138. (No18) (HMR_4000No18)
   pmet_HMR_4000 [cytosol] + 8.16993e-06 prot_O43306 [peroxisome] → cAMP [cytosol] + PPi [cytosol]

1139. (No1) (HMR_4002No1)
   pmet_HMR_4002 [cytosol] + 7.09522e-07 prot_P54819 [peroxisome] → AMP [cytosol] + ATP [cytosol]

1140. (No2) (HMR_4002No2)
   pmet_HMR_4002 [cytosol] + 7.09522e-07 prot_Q9Y3D8 [peroxisome] → AMP [cytosol] + ATP [cytosol]

1141. (No3) (HMR_4002No3)
   pmet_HMR_4002 [cytosol] + 2.51915e-07 prot_P00568 [peroxisome] → AMP [cytosol] + ATP [cytosol]

1142. (No4) (HMR_4002No4)
   pmet_HMR_4002 [cytosol] + 2.51915e-07 prot_Q96M32 [peroxisome] → AMP [cytosol] + ATP [cytosol]

1143. (No5) (HMR_4002No5)
   pmet_HMR_4002 [cytosol] + 2.51915e-07 prot_P27144 [peroxisome] → AMP [cytosol] + ATP [cytosol]

1144. (No6) (HMR_4002No6)
   pmet_HMR_4002 [cytosol] + 2.51915e-07 prot_Q9Y6K8 [peroxisome] → AMP [cytosol] + ATP [cytosol]

1145. (No7) (HMR_4002No7)
   pmet_HMR_4002 [cytosol] + 2.51915e-07 prot_Q5TCS8 [peroxisome] → AMP [cytosol] + ATP [cytosol]

1146. (No8) (HMR_4002No8)
   pmet_HMR_4002 [cytosol] + 2.51915e-07 prot_Q96MA6 [peroxisome] → AMP [cytosol] + ATP [cytosol]

1147. (No1) (HMR_4004No1)
   7.09522e-07 prot_P54819 [peroxisome] + pmet_HMR_4004 [mitochondria] → AMP [mitochondria] + ATP [mitochondria]

1148. (No2) (HMR_4004No2)
   7.09522e-07 prot_Q9Y3D8 [peroxisome] + pmet_HMR_4004 [mitochondria] → AMP [mitochondria] + ATP [mitochondria]

1149. (No3) (HMR_4004No3)
   2.51915e-07 prot_P00568 [peroxisome] + pmet_HMR_4004 [mitochondria] → AMP [mitochondria] + ATP [mitochondria]

1150. (No4) (HMR_4004No4)
   2.51915e-07 prot_Q96M32 [peroxisome] + pmet_HMR_4004 [mitochondria] → AMP [mitochondria] + ATP [mitochondria]

1151. (No5) (HMR_4004No5)
   2.51915e-07 prot_P27144 [peroxisome] + pmet_HMR_4004 [mitochondria] → AMP [mitochondria] + ATP [mitochondria]

1152. (No6) (HMR_4004No6)
   2.51915e-07 prot_Q9Y6K8 [peroxisome] + pmet_HMR_4004 [mitochondria] → AMP [mitochondria] + ATP [mitochondria]

1153. (No7) (HMR_4004No7)
   2.51915e-07 prot_Q5TCS8 [peroxisome] + pmet_HMR_4004 [mitochondria] → AMP [mitochondria] + ATP [mitochondria]

1154. (No8) (HMR_4004No8)
   2.51915e-07 prot_Q96MA6 [peroxisome] + pmet_HMR_4004 [mitochondria] → AMP [mitochondria] + ATP [mitochondria]

1155. (No1) (HMR_4010No1)
   pmet_HMR_4010 [cytosol] + 9.61169e-07 prot_P15309 [peroxisome] → adenosine [cytosol] + Pi [cytosol]

1156. (No2) (HMR_4010No2)
   pmet_HMR_4010 [cytosol] + 9.61169e-07 prot_P49902 [peroxisome] → adenosine [cytosol] + Pi [cytosol]

1157. (No3) (HMR_4010No3)
   pmet_HMR_4010 [cytosol] + 9.61169e-07 prot_Q9BXI3 [peroxisome] → adenosine [cytosol] + Pi [cytosol]

1158. (No4) (HMR_4010No4)
   pmet_HMR_4010 [cytosol] + 0.00115741 prot_Q9H0P0 [peroxisome] → adenosine [cytosol] + Pi [cytosol]

1159. (No5) (HMR_4010No5)
   pmet_HMR_4010 [cytosol] + 5.55556e-06 prot_Q8TCD5 [peroxisome] → adenosine [cytosol] + Pi [cytosol]

1160. (No6) (HMR_4010No6)
   pmet_HMR_4010 [cytosol] + 9.61169e-07 prot_P21589 [peroxisome] → adenosine [cytosol] + Pi [cytosol]

1161. (No7) (HMR_4010No7)
   pmet_HMR_4010 [cytosol] + 9.61169e-07 prot_Q969T7 [peroxisome] → adenosine [cytosol] + Pi [cytosol]

1162. (No8) (HMR_4010No8)
   pmet_HMR_4010 [cytosol] + 9.61169e-07 prot_Q9NYW8 [peroxisome] → adenosine [cytosol] + Pi [cytosol]

1163. (No9) (HMR_4010No9)
   pmet_HMR_4010 [cytosol] + 9.61169e-07 prot_Q96P26 [peroxisome] → adenosine [cytosol] + Pi [cytosol]

1164. (No10) (HMR_4010No10)
   pmet_HMR_4010 [cytosol] + 5.55556e-06 prot_Q9NPB1 [peroxisome] → adenosine [cytosol] + Pi [cytosol]

1165. (No1) (HMR_4081No1)
   9.61169e-07 prot_P15309 [peroxisome] + pmet_HMR_4081 [extracellular] → adenosine [extracellular] + Pi [extracellular]

1166. (No2) (HMR_4081No2)
   9.61169e-07 prot_P49902 [peroxisome] + pmet_HMR_4081 [extracellular] → adenosine [extracellular] + Pi [extracellular]

1167. (No3) (HMR_4081No3)
   9.61169e-07 prot_Q9BXI3 [peroxisome] + pmet_HMR_4081 [extracellular] → adenosine [extracellular] + Pi [extracellular]

1168. (No4) (HMR_4081No4)
   0.00115741 prot_Q9H0P0 [peroxisome] + pmet_HMR_4081 [extracellular] → adenosine [extracellular] + Pi [extracellular]

1169. (No5) (HMR_4081No5)
   5.55556e-06 prot_Q8TCD5 [peroxisome] + pmet_HMR_4081 [extracellular] → adenosine [extracellular] + Pi [extracellular]

1170. (No6) (HMR_4081No6)
   9.61169e-07 prot_P21589 [peroxisome] + pmet_HMR_4081 [extracellular] → adenosine [extracellular] + Pi [extracellular]

1171. (No7) (HMR_4081No7)
   9.61169e-07 prot_Q969T7 [peroxisome] + pmet_HMR_4081 [extracellular] → adenosine [extracellular] + Pi [extracellular]

1172. (No8) (HMR_4081No8)
   9.61169e-07 prot_Q9NYW8 [peroxisome] + pmet_HMR_4081 [extracellular] → adenosine [extracellular] + Pi [extracellular]

1173. (No9) (HMR_4081No9)
   9.61169e-07 prot_Q96P26 [peroxisome] + pmet_HMR_4081 [extracellular] → adenosine [extracellular] + Pi [extracellular]

1174. (No10) (HMR_4081No10)
   5.55556e-06 prot_Q9NPB1 [peroxisome] + pmet_HMR_4081 [extracellular] → adenosine [extracellular] + Pi [extracellular]

1175. (No1) (HMR_4082No1)
   9.61169e-07 prot_P15309 [peroxisome] + pmet_HMR_4082 [mitochondria] → adenosine [mitochondria] + Pi [mitochondria]

1176. (No2) (HMR_4082No2)
   9.61169e-07 prot_P49902 [peroxisome] + pmet_HMR_4082 [mitochondria] → adenosine [mitochondria] + Pi [mitochondria]

1177. (No3) (HMR_4082No3)
   9.61169e-07 prot_Q9BXI3 [peroxisome] + pmet_HMR_4082 [mitochondria] → adenosine [mitochondria] + Pi [mitochondria]

1178. (No4) (HMR_4082No4)
   0.00115741 prot_Q9H0P0 [peroxisome] + pmet_HMR_4082 [mitochondria] → adenosine [mitochondria] + Pi [mitochondria]

1179. (No5) (HMR_4082No5)
   5.55556e-06 prot_Q8TCD5 [peroxisome] + pmet_HMR_4082 [mitochondria] → adenosine [mitochondria] + Pi [mitochondria]

1180. (No6) (HMR_4082No6)
   9.61169e-07 prot_P21589 [peroxisome] + pmet_HMR_4082 [mitochondria] → adenosine [mitochondria] + Pi [mitochondria]

1181. (No7) (HMR_4082No7)
   9.61169e-07 prot_Q969T7 [peroxisome] + pmet_HMR_4082 [mitochondria] → adenosine [mitochondria] + Pi [mitochondria]

1182. (No8) (HMR_4082No8)
   9.61169e-07 prot_Q9NYW8 [peroxisome] + pmet_HMR_4082 [mitochondria] → adenosine [mitochondria] + Pi [mitochondria]

1183. (No9) (HMR_4082No9)
   9.61169e-07 prot_Q96P26 [peroxisome] + pmet_HMR_4082 [mitochondria] → adenosine [mitochondria] + Pi [mitochondria]

1184. (No10) (HMR_4082No10)
   5.55556e-06 prot_Q9NPB1 [peroxisome] + pmet_HMR_4082 [mitochondria] → adenosine [mitochondria] + Pi [mitochondria]

1185. (No1) (HMR_4012No1)
   pmet_HMR_4012 [cytosol] + 0.000555556 prot_P55263 [peroxisome] → ADP [cytosol] + AMP [cytosol]

1186. (No2) (HMR_4012No2)
   pmet_HMR_4012 [cytosol] + 0.000694444 prot_P27707 [peroxisome] → ADP [cytosol] + AMP [cytosol]